Pathway: Metabolic pathways - Microbulbifer sp. THAF38 (part 3 of 8)
KEGG pathway mict01100
Organism: Microbulbifer sp. THAF38 (Prokaryotes > Bacteria > other Gammaproteobacteria > Microbulbifer)
Genes are placed on KEGG's reference pathway by orthology. The organism may not use every step.

[Pyridoxal phosphate biosynthesis, erythrose-4P => pyridoxal-P (module M00124, complete in this genome)]
3) 2-Oxo-3-hydroxy-4-phosphobutanoate <=> O-Phospho-4-hydroxy-L-threonine. O-Phospho-4-hydroxy-L-threonine + 2-Oxoglutarate <=> 2-Oxo-3-hydroxy-4-phosphobutanoate + L-Glutamate (R05085, EC 2.6.1.52). Catalysed by phosphoserine aminotransferase: serC (FIU95_07145).
4) O-Phospho-4-hydroxy-L-threonine <=> 2-Amino-3-oxo-4-phosphonooxybutyrate. O-Phospho-4-hydroxy-L-threonine + NAD+ <=> 2-Amino-3-oxo-4-phosphonooxybutyrate + NADH + H+ (R05681, EC 1.1.1.262). Catalysed by 4-hydroxythreonine-4-phosphate dehydrogenase: pdxA1 (FIU95_01995).
5) 2-Amino-3-oxo-4-phosphonooxybutyrate <=> 3-Amino-2-oxopropyl phosphate. 2-Amino-3-oxo-4-phosphonooxybutyrate <=> 3-Amino-2-oxopropyl phosphate + CO2 (R07406, EC 1.1.1.262). Catalysed by 4-hydroxythreonine-4-phosphate dehydrogenase: pdxA1.
6) 3-Amino-2-oxopropyl phosphate <=> Pyridoxine phosphate. 3-Amino-2-oxopropyl phosphate + 1-Deoxy-D-xylulose 5-phosphate <=> Pyridoxine phosphate + Orthophosphate + 2 H2O (R05838, EC 2.6.99.2). Catalysed by pyridoxine 5-phosphate synthase: pdxJ (FIU95_06185).
7) Pyridoxine phosphate <=> Pyridoxal phosphate. Pyridoxine phosphate + Oxygen <=> Hydrogen peroxide + Pyridoxal phosphate (R00278, EC 1.4.3.5). Catalysed by pyridoxamine 5'-phosphate oxidase: pdxH (FIU95_14290).

[UDP-MurNAc biosynthesis, Fru-6P => UDP-MurNAc (module M00995, complete in this genome)]
1) D-Fructose 6-phosphate <=> D-Glucosamine 6-phosphate. L-Glutamine + D-Fructose 6-phosphate <=> L-Glutamate + D-Glucosamine 6-phosphate (R00768, EC 2.6.1.16). Catalysed by glutamine---fructose-6-phosphate transaminase (isomerizing): glmS1 (FIU95_16190), glmS2 (FIU95_20940).
2) D-Glucosamine 6-phosphate <=> alpha-D-Glucosamine 1-phosphate. alpha-D-Glucosamine 1-phosphate <=> D-Glucosamine 6-phosphate (R02060, EC 5.4.2.10). Catalysed by phosphoglucosamine mutase: glmM (FIU95_16995).
3) alpha-D-Glucosamine 1-phosphate <=> N-Acetyl-alpha-D-glucosamine 1-phosphate. Acetyl-CoA + alpha-D-Glucosamine 1-phosphate <=> CoA + N-Acetyl-alpha-D-glucosamine 1-phosphate (R05332, EC 2.3.1.157). Catalysed by bifunctional UDP-N-acetylglucosamine pyrophosphorylase / glucosamine-1-phosphate N-acetyltransferase: glmU (FIU95_20965).
4) N-Acetyl-alpha-D-glucosamine 1-phosphate <=> UDP-N-acetyl-alpha-D-glucosamine. UTP + N-Acetyl-alpha-D-glucosamine 1-phosphate <=> Diphosphate + UDP-N-acetyl-alpha-D-glucosamine (R00416, EC 2.7.7.23). Catalysed by bifunctional UDP-N-acetylglucosamine pyrophosphorylase / glucosamine-1-phosphate N-acetyltransferase: glmU.
5) UDP-N-acetyl-alpha-D-glucosamine <=> UDP-N-acetyl-3-(1-carboxyvinyl)-D-glucosamine. Phosphoenolpyruvate + UDP-N-acetyl-alpha-D-glucosamine <=> UDP-N-acetyl-3-(1-carboxyvinyl)-D-glucosamine + Orthophosphate (R00660, EC 2.5.1.7). Catalysed by UDP-N-acetylglucosamine 1-carboxyvinyltransferase: murA (FIU95_15810).
6) UDP-N-acetyl-3-(1-carboxyvinyl)-D-glucosamine <=> UDP-N-acetylmuramate. UDP-N-acetylmuramate + NAD+ <=> UDP-N-acetyl-3-(1-carboxyvinyl)-D-glucosamine + NADH + H+ (R03191, EC 1.3.1.98). Catalysed by UDP-N-acetylmuramate dehydrogenase: murB (FIU95_10580). Alternatively: UDP-N-acetylmuramate + NADP+ <=> UDP-N-acetyl-3-(1-carboxyvinyl)-D-glucosamine + NADPH + H+ (R03192, EC 1.3.1.98). Catalysed by UDP-N-acetylmuramate dehydrogenase: murB.

[Tryptophan biosynthesis, chorismate => tryptophan (module M00023, complete in this genome)]
1) Chorismate <=> Anthranilate. Chorismate + Ammonia <=> Anthranilate + Pyruvate + H2O (R00985, EC 4.1.3.27). Catalysed by anthranilate synthase component I: trpE (FIU95_02025); anthranilate synthase component II: trpG (FIU95_02035). Alternatively: Chorismate + L-Glutamine <=> Anthranilate + Pyruvate + L-Glutamate (R00986, EC 4.1.3.27). Catalysed by anthranilate synthase component I: trpE; anthranilate synthase component II: trpG.
2) Anthranilate <=> N-(5-Phospho-D-ribosyl)anthranilate. N-(5-Phospho-D-ribosyl)anthranilate + Diphosphate <=> Anthranilate + 5-Phospho-alpha-D-ribose 1-diphosphate (R01073, EC 2.4.2.18). Catalysed by anthranilate phosphoribosyltransferase: trpD (FIU95_02040).
3) N-(5-Phospho-D-ribosyl)anthranilate <=> 1-(2-Carboxyphenylamino)-1-deoxy-D-ribulose 5-phosphate (R03509, EC 5.3.1.24). Catalysed by phosphoribosylanthranilate isomerase: trpF (FIU95_14585).
4) 1-(2-Carboxyphenylamino)-1-deoxy-D-ribulose 5-phosphate <=> Indoleglycerol phosphate. 1-(2-Carboxyphenylamino)-1-deoxy-D-ribulose 5-phosphate <=> Indoleglycerol phosphate + CO2 + H2O (R03508, EC 4.1.1.48). Catalysed by indole-3-glycerol phosphate synthase: trpC (FIU95_02045).
5) Indoleglycerol phosphate <=> L-Tryptophan. L-Serine + Indoleglycerol phosphate <=> L-Tryptophan + D-Glyceraldehyde 3-phosphate + H2O (R02722, EC 4.2.1.20). Catalysed by tryptophan synthase alpha chain: trpA (FIU95_14575); tryptophan synthase beta chain: trpB (FIU95_14580).

[Ornithine biosynthesis, glutamate => ornithine (module M00028, complete in this genome)]
1) L-Glutamate <=> N-Acetyl-L-glutamate. Acetyl-CoA + L-Glutamate <=> CoA + N-Acetyl-L-glutamate (R00259, EC 2.3.1.1). Catalysed by glutamate N-acetyltransferase / amino-acid N-acetyltransferase: argJ (FIU95_15520); amino-acid N-acetyltransferase: argA (FIU95_19050).
2) N-Acetyl-L-glutamate <=> N-Acetyl-L-glutamate 5-phosphate. ATP + N-Acetyl-L-glutamate <=> ADP + N-Acetyl-L-glutamate 5-phosphate (R02649, EC 2.7.2.8). Catalysed by acetylglutamate kinase: argB (FIU95_20640).
3) N-Acetyl-L-glutamate 5-phosphate <=> N-Acetyl-L-glutamate 5-semialdehyde. N-Acetyl-L-glutamate 5-semialdehyde + Orthophosphate + NADP+ <=> N-Acetyl-L-glutamate 5-phosphate + NADPH + H+ (R03443, EC 1.2.1.38). Catalysed by N-acetyl-gamma-glutamyl-phosphate reductase: argC (FIU95_02180).
4) N-Acetyl-L-glutamate 5-semialdehyde <=> N-Acetylornithine. N-Acetylornithine + 2-Oxoglutarate <=> N-Acetyl-L-glutamate 5-semialdehyde + L-Glutamate (R02283, EC 2.6.1.11). Catalysed by acetylornithine/N-succinyldiaminopimelate aminotransferase: argD.
5) N-Acetylornithine <=> L-Ornithine. N-Acetylornithine + H2O <=> Acetate + L-Ornithine (R00669, EC 3.5.1.16). Catalysed by acetylornithine deacetylase: argE (FIU95_19045). Alternatively: N-Acetylornithine + L-Glutamate <=> L-Ornithine + N-Acetyl-L-glutamate (R02282, EC 2.3.1.35). Catalysed by glutamate N-acetyltransferase / amino-acid N-acetyltransferase: argJ.

[Glyoxylate cycle (module M00012, complete in this genome)]
1) Acetyl-CoA + Oxaloacetate <=> Citrate. Reaction R00351 (gltA3, prpC), as in step 1 of module M00009.
2) Citrate <=> cis-Aconitate. Reaction R01325 (dmdA, acnB), as in step 2 of module M00009.
3) cis-Aconitate <=> Isocitrate. Reaction R01900 (dmdA, acnB), as in step 2 of module M00009.
4) Isocitrate <=> Glyoxylate. Isocitrate <=> Succinate + Glyoxylate (R00479, EC 4.1.3.1). Catalysed by isocitrate/methylisocitrate lyase: FIU95_09205.
5) Acetyl-CoA + Glyoxylate <=> (S)-Malate. (S)-Malate + CoA <=> Acetyl-CoA + H2O + Glyoxylate (R00472, EC 2.3.3.9). Catalysed by malate synthase: glcB (FIU95_09215).
6) (S)-Malate <=> Oxaloacetate. Reaction R00342 (mdh), as in step 10 of module M00009.

[Guanine ribonucleotide biosynthesis, IMP => GDP,GTP (module M00050, complete in this genome)]
1) IMP <=> Xanthosine 5'-phosphate. IMP + NAD+ + H2O <=> Xanthosine 5'-phosphate + NADH + H+ (R01130, EC 1.1.1.205). Catalysed by IMP dehydrogenase: guaB (FIU95_06165).
2) Xanthosine 5'-phosphate <=> GMP. ATP + Xanthosine 5'-phosphate + Ammonia <=> AMP + Diphosphate + GMP (R01230, EC 6.3.5.2). Catalysed by GMP synthase (glutamine-hydrolysing): guaA1 (FIU95_06170). Alternatively: ATP + Xanthosine 5'-phosphate + L-Glutamine + H2O <=> AMP + Diphosphate + GMP + L-Glutamate (R01231, EC 6.3.5.2). Catalysed by GMP synthase (glutamine-hydrolysing): guaA1.
3) GMP <=> GDP. ATP + GMP <=> ADP + GDP (R00332, EC 2.7.4.8). Catalysed by guanylate kinase: gmk (FIU95_20695).
4) GDP <=> GTP. ATP + GDP <=> ADP + GTP (R00330, EC 2.7.4.6). Catalysed by nucleoside-diphosphate kinase: ndk.

[Pyrimidine ribonucleotide biosynthesis, UMP => UDP/UTP,CDP/CTP (module M00052, complete in this genome)]
1) UMP <=> UDP. ATP + UMP <=> ADP + UDP (R00158, EC 2.7.4.22). Catalysed by uridylate kinase: pyrH (FIU95_06325).
2) UDP <=> UTP. ATP + UDP <=> ADP + UTP (R00156, EC 2.7.4.6). Catalysed by nucleoside-diphosphate kinase: ndk.
3) UTP <=> CTP. ATP + UTP + Ammonia <=> ADP + Orthophosphate + CTP (R00571, EC 6.3.4.2). Catalysed by CTP synthase: pyrG (FIU95_14900). Alternatively: ATP + UTP + L-Glutamine + H2O <=> ADP + Orthophosphate + CTP + L-Glutamate (R00573, EC 6.3.4.2). Catalysed by CTP synthase: pyrG.
4) CTP <=> CDP. ATP + CDP <=> ADP + CTP (R00570, EC 2.7.4.6). Catalysed by nucleoside-diphosphate kinase: ndk.

[Ectoine biosynthesis, aspartate => ectoine (module M00033, complete in this genome)]
1) L-Aspartate <=> 4-Phospho-L-aspartate. Reaction R00480 (ask, thrA), as in step 1 of module M00016.
2) 4-Phospho-L-aspartate <=> L-Aspartate 4-semialdehyde. Reaction R02291 (asd1, asd2), as in step 2 of module M00016.
3) L-Aspartate 4-semialdehyde <=> L-2,4-Diaminobutanoate. L-Glutamate + L-Aspartate 4-semialdehyde <=> 2-Oxoglutarate + L-2,4-Diaminobutanoate (R06977, EC 2.6.1.76). Catalysed by diaminobutyrate-2-oxoglutarate transaminase: ectB (FIU95_10060).
4) L-2,4-Diaminobutanoate <=> N(gamma)-Acetyldiaminobutyrate. L-2,4-Diaminobutanoate + Acetyl-CoA <=> N(gamma)-Acetyldiaminobutyrate + CoA (R06978, EC 2.3.1.178). Catalysed by L-2,4-diaminobutyric acid acetyltransferase: ectA (FIU95_10055).
5) N(gamma)-Acetyldiaminobutyrate <=> Ectoine. N(gamma)-Acetyldiaminobutyrate <=> H2O + Ectoine (R06979, EC 4.2.1.108). Catalysed by L-ectoine synthase: ectC (FIU95_10065).

[NAD biosynthesis, aspartate => quinolinate => NAD (module M00115, complete in this genome)]
1) L-Aspartate <=> Iminoaspartate. L-Aspartate + Oxygen <=> Iminoaspartate + Hydrogen peroxide (R00481, EC 1.4.3.16). Catalysed by L-aspartate oxidase: nadB (FIU95_06655).
2) Iminoaspartate <=> Quinolinate. Quinolinate + 2 H2O + Orthophosphate <=> Iminoaspartate + Glycerone phosphate (R04292, EC 2.5.1.72). Catalysed by quinolinate synthase: nadA (FIU95_03710).
3) Quinolinate <=> Nicotinate D-ribonucleotide. Nicotinate D-ribonucleotide + Diphosphate + CO2 <=> Quinolinate + 5-Phospho-alpha-D-ribose 1-diphosphate (R03348, EC 2.4.2.19). Catalysed by nicotinate-nucleotide pyrophosphorylase (carboxylating): nadC (FIU95_05420).
4) Nicotinate D-ribonucleotide <=> Deamino-NAD+. ATP + Nicotinate D-ribonucleotide <=> Diphosphate + Deamino-NAD+ (R03005, EC 2.7.7.18). Catalysed by nicotinate-nucleotide adenylyltransferase: nadD (FIU95_16505).
5) Deamino-NAD+ <=> NAD+. ATP + Deamino-NAD+ + L-Glutamine + H2O <=> AMP + Diphosphate + NAD+ + L-Glutamate (R00257, EC 6.3.5.1). Catalysed by NAD+ synthase (glutamine-hydrolysing): nadE (FIU95_02725).

[Pantothenate biosynthesis, valine/L-aspartate => pantothenate (module M00119, complete in this genome)]
1) L-Valine <=> 3-Methyl-2-oxobutanoic acid. Reaction R01214 (ilvE1, ilvE2), as in step 5 of module M00019.
2) 3-Methyl-2-oxobutanoic acid <=> 2-Dehydropantoate. 5,10-Methylenetetrahydrofolate + 3-Methyl-2-oxobutanoic acid + H2O <=> Tetrahydrofolate + 2-Dehydropantoate (R01226, EC 2.1.2.11). Catalysed by 3-methyl-2-oxobutanoate hydroxymethyltransferase: panB (FIU95_16750).
3) 2-Dehydropantoate <=> (R)-Pantoate. (R)-Pantoate + NADP+ <=> 2-Dehydropantoate + NADPH + H+ (R02472, EC 1.1.1.169). Catalysed by 2-dehydropantoate 2-reductase: panE (FIU95_05520).
4) New starting compound: L-Aspartate <=> beta-Alanine. L-Aspartate <=> beta-Alanine + CO2 (R00489, EC 4.1.1.11, 4.1.1.15). Catalysed by aspartate 1-decarboxylase: panD (FIU95_01465); glutamate decarboxylase: gadB (FIU95_11085).
5) (R)-Pantoate + beta-Alanine <=> Pantothenate. ATP + (R)-Pantoate + beta-Alanine <=> AMP + Diphosphate + Pantothenate (R02473, EC 6.3.2.1). Catalysed by pantoate--beta-alanine ligase: panC (FIU95_01460).

[Coenzyme A biosynthesis, pantothenate => CoA (module M00120, complete in this genome)]
1) Pantothenate <=> D-4'-Phosphopantothenate. ATP + Pantothenate <=> ADP + D-4'-Phosphopantothenate (R03018, EC 2.7.1.33). Catalysed by type III pantothenate kinase: coaX (FIU95_02270).
2) D-4'-Phosphopantothenate <=> (R)-4'-Phosphopantothenoyl-L-cysteine. CTP + D-4'-Phosphopantothenate + L-Cysteine <=> CMP + Diphosphate + (R)-4'-Phosphopantothenoyl-L-cysteine (R04231, EC 6.3.2.5). Catalysed by phosphopantothenoylcysteine decarboxylase / phosphopantothenate---cysteine ligase: coaBC (FIU95_20630).
3) (R)-4'-Phosphopantothenoyl-L-cysteine <=> Pantetheine 4'-phosphate. (R)-4'-Phosphopantothenoyl-L-cysteine <=> Pantetheine 4'-phosphate + CO2 (R03269, EC 4.1.1.36). Catalysed by phosphopantothenoylcysteine decarboxylase / phosphopantothenate---cysteine ligase: coaBC.
4) Pantetheine 4'-phosphate <=> Dephospho-CoA. ATP + Pantetheine 4'-phosphate <=> Diphosphate + Dephospho-CoA (R03035, EC 2.7.7.3). Catalysed by pantetheine-phosphate adenylyltransferase: coaD (FIU95_20580).
5) Dephospho-CoA <=> CoA. ATP + Dephospho-CoA <=> ADP + CoA (R00130, EC 2.7.1.24). Catalysed by dephospho-CoA kinase: coaE (FIU95_15505).

[Biotin biosynthesis, pimeloyl-ACP/CoA => biotin (module M00123, complete in this genome)]
1) Pimeloyl-[acyl-carrier protein] <=> 8-Amino-7-oxononanoate. Pimeloyl-[acyl-carrier protein] + L-Alanine <=> 8-Amino-7-oxononanoate + Acyl-carrier protein + CO2 (R10124, EC 2.3.1.47). Catalysed by 8-amino-7-oxononanoate synthase: bioF (FIU95_01710).
2) New starting compound: Pimeloyl-CoA <=> 8-Amino-7-oxononanoate. Pimeloyl-CoA + L-Alanine <=> 8-Amino-7-oxononanoate + CoA + CO2 (R03210, EC 2.3.1.47). Catalysed by 8-amino-7-oxononanoate synthase: bioF.
3) 8-Amino-7-oxononanoate <=> 7,8-Diaminononanoate. S-Adenosyl-L-methionine + 8-Amino-7-oxononanoate <=> S-Adenosyl-4-methylthio-2-oxobutanoate + 7,8-Diaminononanoate (R03231, EC 2.6.1.62). Catalysed by adenosylmethionine---8-amino-7-oxononanoate aminotransferase: bioA (FIU95_05625).
4) 7,8-Diaminononanoate <=> Dethiobiotin. ATP + 7,8-Diaminononanoate + CO2 <=> ADP + Orthophosphate + Dethiobiotin (R03182, EC 6.3.3.3). Catalysed by dethiobiotin synthetase: bioD1 (FIU95_01725).
5) Dethiobiotin <=> Biotin. Dethiobiotin + Sulfur donor + 2 S-Adenosyl-L-methionine + 2 e- + 2 H+ <=> Biotin + 2 L-Methionine + 2 5'-Deoxyadenosine (R01078, EC 2.8.1.6). Catalysed by biotin synthase: bioB (FIU95_01705).

[Molybdenum cofactor biosynthesis, GTP => molybdenum cofactor (module M00880, complete in this genome)]
1) GTP <=> (8S)-3',8-Cyclo-7,8-dihydroguanosine 5'-triphosphate. GTP + S-Adenosyl-L-methionine + Reduced acceptor <=> (8S)-3',8-Cyclo-7,8-dihydroguanosine 5'-triphosphate + 5'-Deoxyadenosine + L-Methionine + Acceptor (R09394, EC 4.1.99.22). Catalysed by GTP 3',8-cyclase: moaA (FIU95_00660).
2) (8S)-3',8-Cyclo-7,8-dihydroguanosine 5'-triphosphate <=> Precursor Z. (8S)-3',8-Cyclo-7,8-dihydroguanosine 5'-triphosphate + H2O <=> Precursor Z + Diphosphate (R11372, EC 4.6.1.17). Catalysed by cyclic pyranopterin monophosphate synthase: moaC (FIU95_00675).
3) Precursor Z <=> Molybdopterin. Precursor Z + 2 Thiocarboxy-[sulfur-carrier protein] <=> Molybdopterin + 2 Sulfur-carrier protein (R09395, EC 2.8.1.12). Catalysed by molybdopterin synthase catalytic subunit: moaE (FIU95_00685).
4) Molybdopterin <=> Adenylated molybdopterin. ATP + Molybdopterin <=> Diphosphate + Adenylated molybdopterin (R09726, EC 2.7.7.75). Catalysed by molybdopterin adenylyltransferase: moaB (FIU95_00670).
5) Adenylated molybdopterin <=> Molybdoenzyme molybdenum cofactor. Adenylated molybdopterin + Molybdate <=> Molybdoenzyme molybdenum cofactor + AMP + H2O (R09735, EC 2.10.1.1). Catalysed by molybdopterin molybdotransferase: moeA (FIU95_00715).

[Adenine ribonucleotide biosynthesis, IMP => ADP,ATP (module M00049, complete in this genome)]
1) IMP <=> N6-(1,2-Dicarboxyethyl)-AMP. GTP + IMP + L-Aspartate <=> GDP + Orthophosphate + N6-(1,2-Dicarboxyethyl)-AMP (R01135, EC 6.3.4.4). Catalysed by adenylosuccinate synthase: purA (FIU95_01185).
2) N6-(1,2-Dicarboxyethyl)-AMP <=> AMP. N6-(1,2-Dicarboxyethyl)-AMP <=> Fumarate + AMP (R01083, EC 4.3.2.2). Catalysed by adenylosuccinate lyase: purB.
3) AMP <=> ADP. ATP + AMP <=> 2 ADP (R00127, EC 2.7.4.3). Catalysed by adenylate kinase: adk (FIU95_06750).
4) ADP <=> ATP. ATP + NDP <=> ADP + Nucleoside triphosphate (R00331, EC 2.7.4.6). Catalysed by nucleoside-diphosphate kinase: ndk.

[CMP-KDO biosynthesis, ribulose-5P => CMP-KDO (module M00063, complete in this genome)]
1) D-Ribulose 5-phosphate <=> D-Arabinose 5-phosphate. D-Arabinose 5-phosphate <=> D-Ribulose 5-phosphate (R01530, EC 5.3.1.13). Catalysed by arabinose-5-phosphate isomerase: kdsD (FIU95_15825).
2) D-Arabinose 5-phosphate <=> 3-Deoxy-D-manno-octulosonate 8-phosphate. 3-Deoxy-D-manno-octulosonate 8-phosphate + Orthophosphate <=> Phosphoenolpyruvate + D-Arabinose 5-phosphate + H2O (R03254, EC 2.5.1.55). Catalysed by 2-dehydro-3-deoxyphosphooctonate aldolase (KDO 8-P synthase): kdsA (FIU95_14895).
3) 3-Deoxy-D-manno-octulosonate 8-phosphate <=> 3-Deoxy-D-manno-octulosonate. 3-Deoxy-D-manno-octulosonate 8-phosphate + H2O <=> 3-Deoxy-D-manno-octulosonate + Orthophosphate (R03350, EC 3.1.3.45). Catalysed by 3-deoxy-D-manno-octulosonate 8-phosphate phosphatase (KDO 8-P phosphatase): kdsC (FIU95_15830).
4) 3-Deoxy-D-manno-octulosonate <=> CMP-3-deoxy-D-manno-octulosonate. CTP + 3-Deoxy-D-manno-octulosonate <=> Diphosphate + CMP-3-deoxy-D-manno-octulosonate (R03351, EC 2.7.7.38). Catalysed by 3-deoxy-manno-octulosonate cytidylyltransferase (CMP-KDO synthetase): kpsU (FIU95_04295), kdsB (FIU95_10585).

[Histidine degradation, histidine => N-formiminoglutamate => glutamate (module M00045, complete in this genome)]
1) L-Histidine <=> Urocanate. L-Histidine <=> Urocanate + Ammonia (R01168, EC 4.3.1.3). Catalysed by histidine ammonia-lyase: hutH (FIU95_20055).
2) Urocanate <=> 4-Imidazolone-5-propanoate. 4-Imidazolone-5-propanoate <=> Urocanate + H2O (R02914, EC 4.2.1.49). Catalysed by urocanate hydratase: hutU (FIU95_20050).
3) 4-Imidazolone-5-propanoate <=> N-Formimino-L-glutamate. 4-Imidazolone-5-propanoate + H2O <=> N-Formimino-L-glutamate (R02288, EC 3.5.2.7). Catalysed by imidazolonepropionase: hutI (FIU95_20040).
4) N-Formimino-L-glutamate <=> N-Formyl-L-glutamate. Reaction R02286. No gene is listed for this step.
5) N-Formyl-L-glutamate <=> L-Glutamate. Reaction R00525. No gene is listed for this step.
  Alternative to steps 4-5: N-Formimino-L-glutamate <=> L-Glutamate. N-Formimino-L-glutamate + H2O <=> L-Glutamate + Formamide (R02285, EC 3.5.3.8). Catalysed by formiminoglutamase: hutG (FIU95_20035).

[Entner-Doudoroff pathway, glucose-6P => glyceraldehyde-3P + pyruvate (module M00008, complete in this genome)]
1) beta-D-Glucose 6-phosphate <=> D-Glucono-1,5-lactone 6-phosphate. Reaction R02736 (zwf), as in step 1 of module M00004.
2) D-Glucono-1,5-lactone 6-phosphate <=> 6-Phospho-D-gluconate. Reaction R02035 (pgl), as in step 2 of module M00004.
3) 6-Phospho-D-gluconate <=> 2-Dehydro-3-deoxy-6-phospho-D-gluconate. 6-Phospho-D-gluconate <=> 2-Dehydro-3-deoxy-6-phospho-D-gluconate + H2O (R02036, EC 4.2.1.12). Catalysed by phosphogluconate dehydratase: edd (FIU95_16175).
4) 2-Dehydro-3-deoxy-6-phospho-D-gluconate <=> D-Glyceraldehyde 3-phosphate + Pyruvate (R05605, EC 4.1.2.14). Catalysed by 2-dehydro-3-deoxyphosphogluconate aldolase / (4S)-4-hydroxy-2-oxoglutarate aldolase: eda (FIU95_16160).

[Glycine cleavage system (module M00621, complete in this genome)]
1) Glycine + Lipoylprotein <=> [Protein]-S8-aminomethyldihydrolipoyllysine + CO2 (R03425, EC 1.4.4.2). Catalysed by glycine cleavage system P protein (glycine dehydrogenase): gcvP (FIU95_04515).
2) [Protein]-S8-aminomethyldihydrolipoyllysine + Tetrahydrofolate <=> Dihydrolipoylprotein + 5,10-Methylenetetrahydrofolate + Ammonia (R04125, EC 2.1.2.10). Catalysed by glycine cleavage system T protein (aminomethyltransferase): gcvT (FIU95_19160).
3) Dihydrolipoylprotein <=> Lipoylprotein. Dihydrolipoylprotein + NAD+ <=> Lipoylprotein + NADH + H+ (R03815, EC 1.8.1.4). Catalysed by dihydrolipoyl dehydrogenase: lpd.
4) From the substrate of step 2: Glycine + Tetrahydrofolate <=> Ammonia + 5,10-Methylenetetrahydrofolate. Glycine + Tetrahydrofolate + NAD+ <=> 5,10-Methylenetetrahydrofolate + Ammonia + CO2 + NADH + H+ (R01221, EC 1.4.1.27). Catalysed by glycine cleavage system P protein (glycine dehydrogenase): gcvP; dihydrolipoyl dehydrogenase: lpd; glycine cleavage system T protein (aminomethyltransferase): gcvT; glycine cleavage system H protein: gcvH (FIU95_19155).

[Leucine biosynthesis, 2-oxoisovalerate => 2-oxoisocaproate (module M00432, complete in this genome)]
1) 3-Methyl-2-oxobutanoic acid + Acetyl-CoA <=> alpha-Isopropylmalate. alpha-Isopropylmalate + CoA <=> Acetyl-CoA + 3-Methyl-2-oxobutanoic acid + H2O (R01213, EC 2.3.3.13). Catalysed by 2-isopropylmalate synthase: leuA (FIU95_03165).
2) alpha-Isopropylmalate => (2R,3S)-3-Isopropylmalate. alpha-Isopropylmalate <=> 2-Isopropylmaleate + H2O (R03968, EC 4.2.1.33). Catalysed by 3-isopropylmalate/(R)-2-methylmalate dehydratase large subunit: leuC (FIU95_14620); 3-isopropylmalate/(R)-2-methylmalate dehydratase small subunit: leuD1 (FIU95_14615). Then: (2R,3S)-3-Isopropylmalate <=> 2-Isopropylmaleate + H2O (R04001, EC 4.2.1.33). Catalysed by 3-isopropylmalate/(R)-2-methylmalate dehydratase large subunit: leuC; 3-isopropylmalate/(R)-2-methylmalate dehydratase small subunit: leuD1.
3) (2R,3S)-3-Isopropylmalate <=> 4-Methyl-2-oxopentanoate. (2R,3S)-3-Isopropylmalate + NAD+ <=> (2S)-2-Isopropyl-3-oxosuccinate + NADH + H+ (R04426, EC 1.1.1.85). Catalysed by 3-isopropylmalate dehydrogenase: leuB (FIU95_14610). Then: 4-Methyl-2-oxopentanoate + CO2 <=> (2S)-2-Isopropyl-3-oxosuccinate (R01652). Non-enzymatic.

[Fatty acid biosynthesis, initiation (module M00082, complete in this genome)]
1) Acetyl-CoA <=> Malonyl-CoA. ATP + Acetyl-CoA + HCO3- <=> ADP + Orthophosphate + Malonyl-CoA (R00742, EC 6.4.1.2). Catalysed by acetyl-CoA carboxylase, biotin carboxylase subunit: accC (FIU95_02095); acetyl-CoA carboxylase carboxyl transferase subunit alpha: accA3 (FIU95_14935); acetyl-CoA carboxylase carboxyl transferase subunit beta: accD (FIU95_14570); acetyl-CoA carboxylase biotin carboxyl carrier protein: accB (FIU95_02100).
2) Malonyl-CoA <=> Malonyl-[acyl-carrier protein]. Malonyl-CoA + Acyl-carrier protein <=> CoA + Malonyl-[acyl-carrier protein] (R01626, EC 2.3.1.39). Catalysed by [acyl-carrier-protein] S-malonyltransferase: fabD (FIU95_09030).
3) From the substrate of step 1: Acetyl-CoA <=> Acetyl-[acyl-carrier protein]. Reaction R01624. No gene is listed for this step.
4) Acetyl-[acyl-carrier protein] + Malonyl-[acyl-carrier protein] <=> Acetoacetyl-[acp]. Reaction R04355 (fabB, fabF1), as in step 1 of module M00083.
  Alternative to steps 3-4: Acetyl-CoA + Malonyl-[acyl-carrier protein] <=> Acetoacetyl-[acp]. Acetyl-CoA + Malonyl-[acyl-carrier protein] <=> Acetoacetyl-[acp] + CoA + CO2 (R10707, EC 2.3.1.180). Catalysed by acetoacetyl-[acyl-carrier protein] synthase: fabF2 (FIU95_13060).

[dTDP-L-Rha biosynthesis, Glc-1P => dTDP-L-Rha (module M00793, complete in this genome)]
1) D-Glucose 1-phosphate <=> dTDP-glucose. dTTP + D-Glucose 1-phosphate <=> Diphosphate + dTDP-glucose (R02328, EC 2.7.7.24). Catalysed by glucose-1-phosphate thymidylyltransferase: rmlA1 (FIU95_04245), rmlA2 (FIU95_04345).
2) dTDP-glucose <=> dTDP-4-oxo-6-deoxy-D-glucose. dTDP-glucose <=> dTDP-4-oxo-6-deoxy-D-glucose + H2O (R06513, EC 4.2.1.46). Catalysed by dTDP-glucose 4,6-dehydratase: rfbB (FIU95_04260).
3) dTDP-4-oxo-6-deoxy-D-glucose <=> dTDP-4-dehydro-beta-L-rhamnose (R06514, EC 5.1.3.13). Catalysed by dTDP-4-dehydrorhamnose 3,5-epimerase: rmlC (FIU95_04250).
4) dTDP-4-dehydro-beta-L-rhamnose <=> dTDP-L-rhamnose. dTDP-L-rhamnose + NADP+ <=> dTDP-4-dehydro-beta-L-rhamnose + NADPH + H+ (R02777, EC 1.1.1.133). Catalysed by dTDP-4-dehydrorhamnose reductase: rfbD (FIU95_02570), rmlD1 (FIU95_04255).

[Lipoic acid biosynthesis, plants and bacteria, octanoyl-ACP => dihydrolipoyl-E2/H (module M00881, complete in this genome)]
1) Octanoyl-[acp] <=> [Lipoyl-carrier protein E2]-N6-octanoyl-L-lysine. Octanoyl-[acp] + Lipoyl-carrier protein E2 <=> [Lipoyl-carrier protein E2]-N6-octanoyl-L-lysine + Acyl-carrier protein (R12427, EC 2.3.1.181). Catalysed by lipoyl(octanoyl) transferase: lipB (FIU95_16460).
2) [Lipoyl-carrier protein E2]-N6-octanoyl-L-lysine <=> Enzyme N6-(dihydrolipoyl)lysine. [Lipoyl-carrier protein E2]-N6-octanoyl-L-lysine + [Fe-S] cluster scaffold protein carrying a [4Fe-4S]2+ cluster + 2 S-Adenosyl-L-methionine + 2 Reduced [2Fe-2S] ferredoxin + 8 H+ <=> Enzyme N6-(dihydrolipoyl)lysine + [Fe-S] cluster scaffold protein + 2 Hydrogen sulfide + 4 Fe2+ + 2 L-Methionine + 2 5'-Deoxyadenosine + 2 Oxidized [2Fe-2S] ferredoxin (R12423, EC 2.8.1.8). Catalysed by lipoyl synthase: lipA (FIU95_16455).
3) From the substrate of step 1: Octanoyl-[acp] <=> [Glycine cleavage system H]-N6-octanoyl-L-lysine. Octanoyl-[acp] + Glycine cleavage system H <=> [Glycine cleavage system H]-N6-octanoyl-L-lysine + Acyl-carrier protein (R12428, EC 2.3.1.181). Catalysed by lipoyl(octanoyl) transferase: lipB.
4) [Glycine cleavage system H]-N6-octanoyl-L-lysine <=> Dihydrolipoylprotein. [Glycine cleavage system H]-N6-octanoyl-L-lysine + [Fe-S] cluster scaffold protein carrying a [4Fe-4S]2+ cluster + 2 S-Adenosyl-L-methionine + 2 Reduced [2Fe-2S] ferredoxin + 8 H+ <=> Dihydrolipoylprotein + [Fe-S] cluster scaffold protein + 2 Hydrogen sulfide + 4 Fe2+ + 2 L-Methionine + 2 5'-Deoxyadenosine + 2 Oxidized [2Fe-2S] ferredoxin (R12424, EC 2.8.1.8). Catalysed by lipoyl synthase: lipA.

[Aerobactin biosynthesis, lysine => aerobactin (module M00918, complete in this genome)]
1) L-Lysine <=> N6-Hydroxy-L-lysine. L-Lysine + Oxygen + NADPH + H+ <=> N6-Hydroxy-L-lysine + NADP+ + H2O (R00448, EC 1.14.13.59). Catalysed by lysine N6-hydroxylase: iucD (FIU95_16360).
2) N6-Hydroxy-L-lysine <=> N6-Acetyl-N6-hydroxy-L-lysine. Acetyl-CoA + N6-Hydroxy-L-lysine <=> CoA + N6-Acetyl-N6-hydroxy-L-lysine (R03168, EC 2.3.1.102). Catalysed by acetyl CoA:N6-hydroxylysine acetyl transferase: iucB (FIU95_16370).
3) N6-Acetyl-N6-hydroxy-L-lysine + Citrate <=> N2-Citryl-N6-acetyl-N6-hydroxy-L-lysine. Citrate + N6-Acetyl-N6-hydroxy-L-lysine + ATP <=> N2-Citryl-N6-acetyl-N6-hydroxy-L-lysine + AMP + Diphosphate (R10090, EC 6.3.2.38). Catalysed by N2-citryl-N6-acetyl-N6-hydroxylysine synthase: iucA (FIU95_16375).
4) N2-Citryl-N6-acetyl-N6-hydroxy-L-lysine <=> Aerobactin. N2-Citryl-N6-acetyl-N6-hydroxy-L-lysine + N6-Acetyl-N6-hydroxy-L-lysine + ATP <=> Aerobactin + AMP + Diphosphate (R10091, EC 6.3.2.39). Catalysed by aerobactin synthase: iucC (FIU95_16365).

[UDP-MurNAc biosynthesis, anhMurNAc => UDP-MurNAc (module M00996, complete in this genome)]
1) 1,6-Anhydro-N-acetyl-beta-muramate <=> N-Acetylmuramic acid 6-phosphate. ATP + 1,6-Anhydro-N-acetyl-beta-muramate + H2O <=> ADP + N-Acetylmuramic acid 6-phosphate (R12755, EC 2.7.1.170). Catalysed by anhydro-N-acetylmuramic acid kinase: anmK (FIU95_02200).
2) N-Acetylmuramic acid 6-phosphate <=> N-Acetylmuramate. N-Acetylmuramic acid 6-phosphate + H2O <=> N-Acetylmuramate + Orthophosphate (R11785, EC 3.1.3.105). Catalysed by N-acetyl-D-muramate 6-phosphate phosphatase: gph2 (FIU95_07125).
3) N-Acetylmuramate <=> N-Acetylmuramic acid alpha-1-phosphate. N-Acetylmuramate + ATP <=> N-Acetylmuramic acid alpha-1-phosphate + ADP (R11024, EC 2.7.1.221). Catalysed by N-acetylmuramate 1-kinase: FIU95_02010.
4) N-Acetylmuramic acid alpha-1-phosphate <=> UDP-N-acetylmuramate. N-Acetylmuramic acid alpha-1-phosphate + UTP <=> UDP-N-acetylmuramate + Diphosphate (R11025, EC 2.7.7.99). Catalysed by N-acetyl-alpha-D-muramate 1-phosphate uridylyltransferase: hddC (FIU95_02015).

[Serine biosynthesis, glycerate-3P => serine (module M00020, complete in this genome)]
1) 3-Phospho-D-glycerate <=> 3-Phosphonooxypyruvate. 3-Phospho-D-glycerate + NAD+ <=> 3-Phosphonooxypyruvate + NADH + H+ (R01513, EC 1.1.1.95). Catalysed by D-3-phosphoglycerate dehydrogenase / 2-oxoglutarate reductase: serA (FIU95_19480).
2) 3-Phosphonooxypyruvate <=> O-Phospho-L-serine. O-Phospho-L-serine + 2-Oxoglutarate <=> 3-Phosphonooxypyruvate + L-Glutamate (R04173, EC 2.6.1.52). Catalysed by phosphoserine aminotransferase: serC.
3) O-Phospho-L-serine <=> L-Serine. O-Phospho-L-serine + H2O <=> L-Serine + Orthophosphate (R00582, EC 3.1.3.3). Catalysed by phosphoserine phosphatase: serB1 (FIU95_01575).

[Proline biosynthesis, glutamate => proline (module M00015, complete in this genome)]
1) L-Glutamate <=> L-Glutamyl 5-phosphate. ATP + L-Glutamate <=> ADP + L-Glutamyl 5-phosphate (R00239, EC 2.7.2.11). Catalysed by glutamate 5-kinase: proB (FIU95_02615).
2) L-Glutamyl 5-phosphate <=> L-Glutamate 5-semialdehyde. L-Glutamate 5-semialdehyde + Orthophosphate + NADP+ <=> L-Glutamyl 5-phosphate + NADPH + H+ (R03313, EC 1.2.1.41). Catalysed by glutamate-5-semialdehyde dehydrogenase: proA (FIU95_16510).
3) L-Glutamate 5-semialdehyde <=> (S)-1-Pyrroline-5-carboxylate. L-Glutamate 5-semialdehyde <=> (S)-1-Pyrroline-5-carboxylate + H2O (R03314). Non-enzymatic.
4) (S)-1-Pyrroline-5-carboxylate <=> L-Proline. L-Proline + NADP+ <=> (S)-1-Pyrroline-5-carboxylate + NADPH + H+ (R01251, EC 1.5.1.2). Catalysed by pyrroline-5-carboxylate reductase: proC (FIU95_00890).

[UDP-Glc biosynthesis, Glc => UDP-Glc (module M00549, complete in this genome)]
1) alpha-D-Glucose <=> alpha-D-Glucose 6-phosphate. Reaction R01786 (glk), as in step 1 of module M00001.
